Phenylalanine, tyrosine and tryptophan biosynthesis in an organism or community that the file does not name
Subsystem of AAA028A23 (joshamilton/Hamilton_acI_2017), a genome-scale metabolic model of an organism or community that the file does not name. It holds 16 reactions and 15 genes.
The model file names no subsystems; reactions are grouped by the subsystem or pathway that their identifiers have in BiGG, VMH, KEGG or MetaCyc, so a group may be only a fragment of its pathway.

reaction | equation | compartment | EC | gene rule | PMID
rxn01332_c: Phosphoenolpyruvate:D-erythrose-4-phosphate | Phosphoenolpyruvate + D-Erythrose4-phosphate -> DAHP | cytosol | 2.5.1.54, 4.1.2.15 | unknown genes and AAA028A23_CDS_1418 | -
rxn02212_c: 2-Dehydro-3-deoxy-D-arabino-heptonate 7-phosphate phosphate-lyase | DAHP -> 5-Dehydroquinate | cytosol | 4.2.3.4 | AAA028A23_CDS_859 | -
rxn02213_c: 3-Dehydroquinate hydro-lyase | 5-Dehydroquinate -> 3-Dehydroshikimate | cytosol | 4.2.1.10 | AAA028A23_CDS_860 | -
rxn01740_c: Shikimate:NADP+ 5-oxidoreductase | Shikimate <-> 3-Dehydroshikimate | cytosol | 1.1.1.25, 1.1.1.282 | AAA028A23_CDS_856 | -
rxn00525_c: L-arogenate:NAD+ oxidoreductase | Pretyrosine -> L-Tyrosine | cytosol | 1.3.1.43, 1.3.1.79 | AAA028A23_CDS_918 | -
rxn02507_c: 1-(2-Carboxyphenylamino)-1-deoxy-D-ribulose-5-phosphate | 1-(2-carboxyphenylamino)-1-deoxyribulose 5-phosphate -> Indoleglycerol phosphate | cytosol | 4.1.1.48 | AAA028A23_CDS_1372 | -
rxn01682_c: (1S,2R)-1-C-(indol-3-yl)glycerol 3-phosphate | Indoleglycerol phosphate <-> Glyceraldehyde3-phosphate + indol | cytosol | 4.1.2.8, 4.2.1.20 | AAA028A23_CDS_1374 and AAA028A23_CDS_1373 | -
rxn00474_c: L-Serine hydro-lyase (adding indoleglycerol-phosphate) | L-Serine + indol -> L-Tryptophan | cytosol | 4.2.1.122, 4.2.1.20 | AAA028A23_CDS_1374 and AAA028A23_CDS_1373 | -
rxn00526_c: L-arogenate:NAD+ oxidoreductase | Pretyrosine -> L-Tyrosine | cytosol | 1.3.1.78, 1.3.1.79 | AAA028A23_CDS_918 | -
rxn02476_c: Phosphoenolpyruvate:3-phosphoshikimate | Phosphoenolpyruvate + 3-phosphoshikimate <-> 5-O--1-Carboxyvinyl-3-phosphoshikimate | cytosol | 2.5.1.19 | AAA028A23_CDS_1066 | -
rxn01255_c: 5-O-(1-Carboxyvinyl)-3-phosphoshikimate phosphate-lyase | 5-O--1-Carboxyvinyl-3-phosphoshikimate -> Chorismate | cytosol | 4.2.3.5 | AAA028A23_CDS_857 | -
rxn00726_c: Chorismate pyruvate-lyase (amino-accepting) | Chorismate -> Pyruvate + Anthranilate | cytosol | 4.1.3.27 | AAA028A23_CDS_613 and AAA028A23_CDS_1697 | -
rxn00791_c: N-(5-Phospho-D-ribosyl)anthranilate:pyrophosphate | Anthranilate + PRPP -> N-5-phosphoribosyl-anthranilate | cytosol | 2.4.2.18 | AAA028A23_CDS_1131 | -
rxn00727_c: Chorismate pyruvate-lyase (amino-accepting) | Chorismate -> Pyruvate + Anthranilate | cytosol | 4.1.3.27 | AAA028A23_CDS_613 and AAA028A23_CDS_1697 | -
rxn01256_c: Chorismate pyruvatemutase | Chorismate -> Prephenate | cytosol | 5.4.99.5 | AAA028A23_CDS_919 | -
rxn01000_c: Prephenate hydro-lyase (decarboxylating) | Prephenate -> Phenylpyruvate | cytosol | 4.2.1.51, 4.2.1.91 | AAA028A23_CDS_1456 | -